A KEGG organism pathway
Organism: Sporolactobacillus terrae (Prokaryotes > Bacteria > Bacilli > Sporolactobacillus)
Genes are placed on KEGG's reference pathway by orthology. The organism may not use every step.

Reaction sequence 1
Step 1: ADP => dADP. dADP + Thioredoxin disulfide + H2O <=> Thioredoxin + ADP (R02017, EC 1.17.4.1). Catalysed by ribonucleoside-diphosphate reductase alpha chain: C0679_05245; ribonucleoside-diphosphate reductase beta chain: nrdF (C0679_05250).
Step 2: dADP <=> dATP. ATP + dADP <=> ADP + dATP (R01137, EC 2.7.4.6). Catalysed by nucleoside-diphosphate kinase: C0679_08205.
Step 3: New starting compound: GDP => dGDP. dGDP + Thioredoxin disulfide + H2O <=> GDP + Thioredoxin (R02019, EC 1.17.4.1). Catalysed by ribonucleoside-diphosphate reductase alpha chain: C0679_05245; ribonucleoside-diphosphate reductase beta chain: nrdF.
Step 4: dGDP <=> dGTP. ATP + dGDP <=> ADP + dGTP (R01857, EC 2.7.4.6). Catalysed by nucleoside-diphosphate kinase: C0679_08205.
Step 5: New starting compound: CDP => dCDP. dCDP + Thioredoxin disulfide + H2O <=> Thioredoxin + CDP (R02024, EC 1.17.4.1). Catalysed by ribonucleoside-diphosphate reductase alpha chain: C0679_05245; ribonucleoside-diphosphate reductase beta chain: nrdF.
Step 6: dCDP <=> dCTP. ATP + dCDP <=> ADP + dCTP (R02326, EC 2.7.4.6). Catalysed by nucleoside-diphosphate kinase: C0679_08205.
Step 7: New starting compound: UDP <=> dUDP. dUDP + Thioredoxin disulfide + H2O <=> Thioredoxin + UDP (R02018, EC 1.17.4.1). Catalysed by ribonucleoside-diphosphate reductase alpha chain: C0679_05245; ribonucleoside-diphosphate reductase beta chain: nrdF.
Step 8: dUDP <=> dUTP. ATP + dUDP <=> ADP + dUTP (R02331, EC 2.7.4.6). Catalysed by nucleoside-diphosphate kinase: C0679_08205.

Reaction sequence 2
Step 1: IMP => Xanthosine 5'-phosphate. IMP + NAD+ + H2O <=> Xanthosine 5'-phosphate + NADH + H+ (R01130, EC 1.1.1.205). Catalysed by IMP dehydrogenase: C0679_00040.
Step 2: Xanthosine 5'-phosphate => GMP. ATP + Xanthosine 5'-phosphate + Ammonia <=> AMP + Diphosphate + GMP (R01230, EC 6.3.5.2). Catalysed by GMP synthase (glutamine-hydrolysing): C0679_13505. Alternatively: ATP + Xanthosine 5'-phosphate + L-Glutamine + H2O <=> AMP + Diphosphate + GMP + L-Glutamate (R01231, EC 6.3.5.2). Catalysed by GMP synthase (glutamine-hydrolysing): C0679_13505.
Step 3: GMP <=> GDP. ATP + GMP <=> ADP + GDP (R00332, EC 2.7.4.8). Catalysed by guanylate kinase: C0679_06485.
Step 4: GDP <=> GTP. ATP + GDP <=> ADP + GTP (R00330, EC 2.7.4.6). Catalysed by nucleoside-diphosphate kinase: C0679_08205.

Reaction sequence 3
Step 1: UMP <=> UDP. ATP + UMP <=> ADP + UDP (R00158, EC 2.7.4.22). Catalysed by uridylate kinase: C0679_06865.
Step 2: UDP <=> UTP. ATP + UDP <=> ADP + UTP (R00156, EC 2.7.4.6). Catalysed by nucleoside-diphosphate kinase: C0679_08205.
Step 3: UTP => CTP. ATP + UTP + Ammonia <=> ADP + Orthophosphate + CTP (R00571, EC 6.3.4.2). Catalysed by CTP synthase: C0679_14320. Alternatively: ATP + UTP + L-Glutamine + H2O <=> ADP + Orthophosphate + CTP + L-Glutamate (R00573, EC 6.3.4.2). Catalysed by CTP synthase: C0679_14320.
Step 4: CTP <=> CDP. ATP + CDP <=> ADP + CTP (R00570, EC 2.7.4.6). Catalysed by nucleoside-diphosphate kinase: C0679_08205.

Reaction sequence 4
Step 1: IMP => N6-(1,2-Dicarboxyethyl)-AMP. GTP + IMP + L-Aspartate <=> GDP + Orthophosphate + N6-(1,2-Dicarboxyethyl)-AMP (R01135, EC 6.3.4.4). Catalysed by adenylosuccinate synthase: C0679_15530.
Step 2: N6-(1,2-Dicarboxyethyl)-AMP => AMP. N6-(1,2-Dicarboxyethyl)-AMP <=> Fumarate + AMP (R01083, EC 4.3.2.2). Catalysed by adenylosuccinate lyase: C0679_13040.
Step 3: AMP <=> ADP. ATP + AMP <=> 2 ADP (R00127, EC 2.7.4.3). Catalysed by adenylate kinase: C0679_00780.
Step 4: ADP <=> ATP. ATP + NDP <=> ADP + Nucleoside triphosphate (R00331, EC 2.7.4.6). Catalysed by nucleoside-diphosphate kinase: C0679_08205.

Reaction sequence 5 (genes listed for only part of it)
Step 1: UDP <=> dUDP. Reaction R02018 (C0679_05245, nrdF), as in step 7 of reaction sequence 1.
Step 2: dUDP <=> dUTP. Reaction R02331 (C0679_08205), as in step 8 of reaction sequence 1.
Step 3: dUTP => dUMP. Reaction R02100. No gene is listed for this step.
Step 4: dUMP => dTMP. dUMP + 5,10-Methylenetetrahydrofolate <=> Dihydrofolate + dTMP (R02101, EC 2.1.1.45). Catalysed by thymidylate synthase: C0679_07525.
Step 5: dTMP => dTDP. ATP + dTMP <=> ADP + dTDP (R02094, EC 2.7.4.9). Catalysed by dTMP kinase: C0679_00225.
Step 6: dTDP <=> dTTP. ATP + dTDP <=> ADP + dTTP (R02093, EC 2.7.4.6). Catalysed by nucleoside-diphosphate kinase: C0679_08205.

Reaction sequence 6 (genes listed for only part of it)
Step 1: AMP => IMP. Reaction R00181. No gene is listed for this step.
Step 2: IMP => Inosine. IMP + H2O <=> Inosine + Orthophosphate (R01126, EC 3.1.3.5). Catalysed by 5'/3'-nucleotidase: C0679_12360.
Step 3: From the substrate of step 1: AMP => Adenosine. AMP + H2O <=> Adenosine + Orthophosphate (R00183, EC 3.1.3.5). Catalysed by 5'/3'-nucleotidase: C0679_12360.
Step 4: Adenosine => Inosine. Adenosine + H2O <=> Inosine + Ammonia (R01560, EC 3.5.4.4). Catalysed by purine-nucleoside/S-methyl-5'-thioadenosine phosphorylase / adenosine deaminase: C0679_06350.
Step 5: Inosine <=> Hypoxanthine. Inosine + Orthophosphate <=> Hypoxanthine + alpha-D-Ribose 1-phosphate (R01863, EC 2.4.2.1). Catalysed by purine-nucleoside phosphorylase: C0679_08445; purine-nucleoside phosphorylase: deoD (C0679_08495); purine-nucleoside/S-methyl-5'-thioadenosine phosphorylase / adenosine deaminase: C0679_06350.
Step 6: Hypoxanthine => Xanthine. Reaction R01768 or R01769. No gene is listed for this step.
Step 7: Xanthine => Urate. Reaction R02103 or R02107. No gene is listed for this step.

Reaction sequence 7 (genes listed for only part of it)
Step 1: GMP => Guanosine. GMP + H2O <=> Guanosine + Orthophosphate (R01227, EC 3.1.3.5). Catalysed by 5'/3'-nucleotidase: C0679_12360.
Step 2: Guanosine <=> Guanine. Guanosine + Orthophosphate <=> Guanine + alpha-D-Ribose 1-phosphate (R02147, EC 2.4.2.1). Catalysed by purine-nucleoside phosphorylase: C0679_08445; purine-nucleoside phosphorylase: deoD; purine-nucleoside/S-methyl-5'-thioadenosine phosphorylase / adenosine deaminase: C0679_06350.
Step 3: Guanine => Xanthine. Reaction R01676. No gene is listed for this step.
Step 4: Xanthine => Urate. Reaction R02103 or R02107. No gene is listed for this step.

Further reactions
Adenine <=> AMP. AMP + Diphosphate <=> Adenine + 5-Phospho-alpha-D-ribose 1-diphosphate (R00190, EC 2.4.2.7). Catalysed by adenine phosphoribosyltransferase: C0679_09825.
Adenine => Hypoxanthine. Adenine + H2O <=> Hypoxanthine + Ammonia (R01244, EC 3.5.4.2). Catalysed by adenine deaminase: C0679_03795, ade (C0679_11910), C0679_14625.
Hypoxanthine => IMP. IMP + Diphosphate <=> Hypoxanthine + 5-Phospho-alpha-D-ribose 1-diphosphate (R01132, EC 2.4.2.8). Catalysed by hypoxanthine phosphoribosyltransferase: hpt (C0679_00410).
dGMP => Deoxyguanosine. dGMP + H2O <=> Deoxyguanosine + Orthophosphate (R01968, EC 3.1.3.5). Catalysed by 5'/3'-nucleotidase: C0679_12360.
Deoxyguanosine <=> Guanine. Deoxyguanosine + Orthophosphate <=> Guanine + 2-Deoxy-D-ribose 1-phosphate (R01969, EC 2.4.2.1). Catalysed by purine-nucleoside phosphorylase: C0679_08445; purine-nucleoside phosphorylase: deoD.
Guanine => GMP. GMP + Diphosphate <=> Guanine + 5-Phospho-alpha-D-ribose 1-diphosphate (R01229, EC 2.4.2.22, 2.4.2.8). Catalysed by hypoxanthine phosphoribosyltransferase: hpt; xanthine phosphoribosyltransferase: C0679_07765.
dGMP <=> dGDP. ATP + dGMP <=> ADP + dGDP (R02090, EC 2.7.4.8). Catalysed by guanylate kinase: C0679_06485.
Uracil => UMP. UMP + Diphosphate <=> Uracil + 5-Phospho-alpha-D-ribose 1-diphosphate (R00966, EC 2.4.2.9). Catalysed by uracil phosphoribosyltransferase: C0679_14250; pyrimidine operon attenuation protein / uracil phosphoribosyltransferase: C0679_06400.
UMP => Uridine. UMP + H2O <=> Uridine + Orthophosphate (R00963, EC 3.1.3.5). Catalysed by 5'/3'-nucleotidase: C0679_12360.
Uridine => UMP. ATP + Uridine <=> ADP + UMP (R00964, EC 2.7.1.48). Catalysed by uridine kinase: C0679_09660.
Uridine => UMP. GTP + Uridine <=> GDP + UMP (R00968, EC 2.7.1.48). Catalysed by uridine kinase: C0679_09660.
Uridine <=> Uracil. Uridine + Orthophosphate <=> Uracil + alpha-D-Ribose 1-phosphate (R01876, EC 2.4.2.2). Catalysed by pyrimidine-nucleoside phosphorylase: deoA (C0679_15080).
CMP => Cytidine. CMP + H2O <=> Cytidine + Orthophosphate (R00511, EC 3.1.3.5). Catalysed by 5'/3'-nucleotidase: C0679_12360.
Cytidine => CMP. ATP + Cytidine <=> ADP + CMP (R00513, EC 2.7.1.48). Catalysed by uridine kinase: C0679_09660.
CMP <=> CDP. ATP + CMP <=> ADP + CDP (R00512, EC 2.7.4.25). Catalysed by CMP/dCMP kinase: C0679_08275.
Cytidine => CMP. GTP + Cytidine <=> GDP + CMP (R00517, EC 2.7.1.48). Catalysed by uridine kinase: C0679_09660.
Cytidine => Uridine. Cytidine + H2O <=> Uridine + Ammonia (R01878, EC 3.5.4.5). Catalysed by cytidine deaminase: C0679_09430.
Cytidine <=> Cytosine. Cytidine + Orthophosphate <=> Cytosine + alpha-D-Ribose 1-phosphate (R02296, EC 2.4.2.2). Catalysed by pyrimidine-nucleoside phosphorylase: deoA.
dCMP => dUMP. dCMP + H2O <=> dUMP + Ammonia (R01663, EC 3.5.4.12). Catalysed by dCMP deaminase: C0679_09560.
dUMP => dUDP. ATP + dUMP <=> ADP + dUDP (R02098, EC 2.7.4.9). Catalysed by dTMP kinase: C0679_00225.
dUMP => Deoxyuridine. dUMP + H2O <=> Deoxyuridine + Orthophosphate (R02102, EC 3.1.3.5). Catalysed by 5'/3'-nucleotidase: C0679_12360.
Deoxyuridine => dUMP. ATP + Deoxyuridine <=> ADP + dUMP (R02099, EC 2.7.1.21). Catalysed by thymidine kinase: C0679_14290.
dCMP => Deoxycytidine. dCMP + H2O <=> Deoxycytidine + Orthophosphate (R01664, EC 3.1.3.5). Catalysed by 5'/3'-nucleotidase: C0679_12360.
Deoxycytidine => dCMP. ATP + Deoxycytidine <=> ADP + dCMP (R01666, EC 2.7.1.74). Catalysed by deoxyadenosine/deoxycytidine kinase: C0679_00065.
dCMP <=> dCDP. ATP + dCMP <=> ADP + dCDP (R01665, EC 2.7.4.25). Catalysed by CMP/dCMP kinase: C0679_08275.
Deoxycytidine => Deoxyuridine. Deoxycytidine + H2O <=> Deoxyuridine + Ammonia (R02485, EC 3.5.4.5). Catalysed by cytidine deaminase: C0679_09430.
dTMP => Thymidine. dTMP + H2O <=> Thymidine + Orthophosphate (R01569, EC 3.1.3.5). Catalysed by 5'/3'-nucleotidase: C0679_12360.
Thymidine => dTMP. ATP + Thymidine <=> ADP + dTMP (R01567, EC 2.7.1.21). Catalysed by thymidine kinase: C0679_14290.
Thymidine <=> Thymine. Thymidine + Orthophosphate <=> Thymine + 2-Deoxy-D-ribose 1-phosphate (R01570, EC 2.4.2.2). Catalysed by pyrimidine-nucleoside phosphorylase: deoA.
Adenosine <=> Adenine. Adenosine + Orthophosphate <=> Adenine + alpha-D-Ribose 1-phosphate (R01561, EC 2.4.2.1). Catalysed by purine-nucleoside phosphorylase: C0679_08445; purine-nucleoside phosphorylase: deoD; purine-nucleoside/S-methyl-5'-thioadenosine phosphorylase / adenosine deaminase: C0679_06350.
Xanthine => Xanthosine 5'-phosphate. Xanthosine 5'-phosphate + Diphosphate <=> Xanthine + 5-Phospho-alpha-D-ribose 1-diphosphate (R02142, EC 2.4.2.22, 2.4.2.8). Catalysed by hypoxanthine phosphoribosyltransferase: hpt; xanthine phosphoribosyltransferase: C0679_07765.
Xanthosine 5'-phosphate => Xanthosine. Xanthosine 5'-phosphate + H2O <=> Xanthosine + Orthophosphate (R02719, EC 3.1.3.5). Catalysed by 5'/3'-nucleotidase: C0679_12360.
Xanthosine <=> Xanthine. Xanthosine + Orthophosphate <=> Xanthine + alpha-D-Ribose 1-phosphate (R02297, EC 2.4.2.1). Catalysed by purine-nucleoside phosphorylase: C0679_08445; purine-nucleoside phosphorylase: deoD.
ATP => dATP. dATP + Thioredoxin disulfide + H2O <=> ATP + Thioredoxin (R02014, EC 1.17.4.2). Catalysed by ribonucleoside-triphosphate reductase (thioredoxin): nrdJ (C0679_13280).
ATP => dATP. ATP + Formate <=> dATP + CO2 + H2O (R11634, EC 1.1.98.6). Catalysed by ribonucleoside-triphosphate reductase (formate): C0679_13965, C0679_15360.
GTP => dGTP. dGTP + Thioredoxin disulfide + H2O <=> GTP + Thioredoxin (R02020, EC 1.17.4.2). Catalysed by ribonucleoside-triphosphate reductase (thioredoxin): nrdJ.
GTP => dGTP. GTP + Formate <=> dGTP + CO2 + H2O (R11633, EC 1.1.98.6). Catalysed by ribonucleoside-triphosphate reductase (formate): C0679_13965, C0679_15360.
UTP => dUTP. dUTP + Thioredoxin disulfide + H2O <=> UTP + Thioredoxin (R02023, EC 1.17.4.2). Catalysed by ribonucleoside-triphosphate reductase (thioredoxin): nrdJ.
UTP => dUTP. UTP + Formate <=> dUTP + CO2 + H2O (R11635, EC 1.1.98.6). Catalysed by ribonucleoside-triphosphate reductase (formate): C0679_13965, C0679_15360.
CTP => dCTP. dCTP + Thioredoxin disulfide + H2O <=> CTP + Thioredoxin (R02022, EC 1.17.4.2). Catalysed by ribonucleoside-triphosphate reductase (thioredoxin): nrdJ.
CTP => dCTP. CTP + Formate <=> dCTP + CO2 + H2O (R11636, EC 1.1.98.6). Catalysed by ribonucleoside-triphosphate reductase (formate): C0679_13965, C0679_15360.
XTP => Xanthosine 5'-phosphate. XTP + H2O <=> Xanthosine 5'-phosphate + Diphosphate (R02720, EC 3.6.1.66). Catalysed by XTP/dITP diphosphohydrolase: C0679_10195.
dIDP <=> dITP. ATP + dIDP <=> ADP + dITP (R03530, EC 2.7.4.6). Catalysed by nucleoside-diphosphate kinase: C0679_08205.
dITP => 2'-Deoxyinosine 5'-phosphate. dITP + H2O <=> 2'-Deoxyinosine 5'-phosphate + Diphosphate (R03531, EC 3.6.1.66). Catalysed by XTP/dITP diphosphohydrolase: C0679_10195.
2'-Deoxyinosine 5'-phosphate => Deoxyinosine. 2'-Deoxyinosine 5'-phosphate + H2O <=> Deoxyinosine + Orthophosphate (R12958, EC 3.1.3.5). Catalysed by 5'/3'-nucleotidase: C0679_12360.
Deoxyinosine <=> Hypoxanthine. Deoxyinosine + Orthophosphate <=> Hypoxanthine + 2-Deoxy-D-ribose 1-phosphate (R02748, EC 2.4.2.1). Catalysed by purine-nucleoside phosphorylase: C0679_08445; purine-nucleoside phosphorylase: deoD.
XTP => XDP. XTP + H2O <=> XDP + Orthophosphate (R12589, EC 3.6.1.73). Catalysed by inosine/xanthosine triphosphatase: C0679_10635.
ITP => IDP. ITP + H2O <=> IDP + Orthophosphate (R00719, EC 3.6.1.73). Catalysed by inosine/xanthosine triphosphatase: C0679_10635.
IDP <=> ITP. ATP + IDP <=> ADP + ITP (R00722, EC 2.7.4.6). Catalysed by nucleoside-diphosphate kinase: C0679_08205.
dAMP <=> dADP. ATP + dAMP <=> ADP + dADP (R01547, EC 2.7.4.3). Catalysed by adenylate kinase: C0679_00780.
dAMP => Deoxyadenosine. dAMP + H2O <=> Deoxyadenosine + Orthophosphate (R02088, EC 3.1.3.5). Catalysed by 5'/3'-nucleotidase: C0679_12360.
Deoxyadenosine => dAMP. ATP + Deoxyadenosine <=> ADP + dAMP (R02089, EC 2.7.1.76). Catalysed by deoxyadenosine/deoxycytidine kinase: C0679_00065.
Deoxyadenosine <=> Adenine. Deoxyadenosine + Orthophosphate <=> Adenine + 2-Deoxy-D-ribose 1-phosphate (R02557, EC 2.4.2.1). Catalysed by purine-nucleoside phosphorylase: C0679_08445; purine-nucleoside phosphorylase: deoD.

The pathway described above: Nucleotide metabolism - Sporolactobacillus terrae
KEGG pathway stea01232
Class: Pathway map

Modules complete in this genome
Adenine ribonucleotide biosynthesis, IMP => ADP,ATP (M00049)
Guanine ribonucleotide biosynthesis, IMP => GDP,GTP (M00050)
Pyrimidine ribonucleotide biosynthesis, UMP => UDP/UTP,CDP/CTP (M00052)
Deoxyribonucleotide biosynthesis, ADP/GDP/CDP/UDP => dATP/dGTP/dCTP/dUTP (M00053)
